Fatty acid biosynthesis in an organism or community that the file does not name
Subsystem of Full_Data_Base.xml (MarindeMasLab/THG_The-Human-GEM-protocol), a genome-scale metabolic model of an organism or community that the file does not name. It holds 103 reactions and 19 genes.

1. R04962_cytosol (R04962_c), EC 1.3.1.9
   Decanoyl-[acp] + NADP+ -> trans-Dec-2-enoyl-[acp] + NADPH + H+  (cytosol)
   Genes: FASN or PECR

2. R04962_peroxisome (R04962_x), EC 1.3.1.9
   Decanoyl-[acp] + NADP+ -> trans-Dec-2-enoyl-[acp] + NADPH + H+  (compartment x)
   Genes: PECR

3. R04962_mitochondria (R04962_m), EC 1.3.1.9
   Decanoyl-[acp] + NADP+ -> trans-Dec-2-enoyl-[acp] + NADPH + H+  (mitochondrion)
   Genes: PECR

4. R04428_cytosol (R04428_c), EC 2.3.1.85
   (3R)-3-Hydroxybutanoyl-[acyl-carrier protein] -> But-2-enoyl-[acyl-carrier protein] + H2O  (cytosol)
   Genes: FASN

5. R04428_mitochondria (R04428_m), EC 2.3.1.85
   (3R)-3-Hydroxybutanoyl-[acyl-carrier protein] -> But-2-enoyl-[acyl-carrier protein] + H2O  (mitochondrion)
   Genes: HTD2

6. R04428_nucleus (R04428_n), EC 2.3.1.85
   (3R)-3-Hydroxybutanoyl-[acyl-carrier protein] -> But-2-enoyl-[acyl-carrier protein] + H2O  (nucleus)
   Genes: HTD2

7. R04544_cytosol (R04544_c), EC 2.3.1.85
   (3R)-3-Hydroxypalmitoyl-[acyl-carrier protein] -> trans-Hexadec-2-enoyl-[acp] + H2O  (cytosol)
   Genes: FASN

8. R04544_mitochondria (R04544_m), EC 2.3.1.85
   (3R)-3-Hydroxypalmitoyl-[acyl-carrier protein] -> trans-Hexadec-2-enoyl-[acp] + H2O  (mitochondrion)
   Genes: HTD2

9. R04544_nucleus (R04544_n), EC 2.3.1.85
   (3R)-3-Hydroxypalmitoyl-[acyl-carrier protein] -> trans-Hexadec-2-enoyl-[acp] + H2O  (nucleus)
   Genes: HTD2

10. R04566_cytosol (R04566_c), EC 1.1.1.100
   (3R)-3-Hydroxytetradecanoyl-[acyl-carrier protein] + NADP+ -> 3-Oxotetradecanoyl-[acp] + NADPH + H+  (cytosol)
   Genes: HSD17B8 or FASN or CBR4

11. R04566_mitochondria (R04566_m), EC 1.1.1.100
   (3R)-3-Hydroxytetradecanoyl-[acyl-carrier protein] + NADP+ -> 3-Oxotetradecanoyl-[acp] + NADPH + H+  (mitochondrion)
   Genes: CBR4

12. R05188_cytosol (R05188_c), EC 2.3.1.85
   Acetyl-CoA + Malonyl-CoA + NADPH + H+ + R -> Long-chain fatty acid + CO2 + NADP+ + CoA + H2O  (cytosol)
   Genes: FASN

13. R00390_cytosol (R00390_c), EC 6.2.1.3
   ATP + Long-chain fatty acid + CoA + 3 H+ -> AMP + Diphosphate + Long-chain acyl-CoA  (cytosol)
   Genes: ACSBG1 or ACSL1 or SLC27A2 or ACSBG2 or ACSL3

14. R08157_cytosol (R08157_c), EC 3.1.2.21
   Octanoyl-[acp] + H2O -> Acyl-carrier protein + Octanoic acid + H+  (cytosol)
   Genes: OLAH

15. R01626_cytosol (R01626_c), EC 2.3.1.39
   Malonyl-CoA + Acyl-carrier protein + H+ -> CoA + Malonyl-[acyl-carrier protein]  (cytosol)
   Genes: MCAT or FASN

16. R04952_cytosol (R04952_c), EC 2.3.1.41
   Butyryl-[acp] + Malonyl-[acyl-carrier protein] -> 3-Oxohexanoyl-[acp] + CO2 + Acyl-carrier protein  (cytosol)
   Genes: OXSM or FASN

17. R01624_cytosol (R01624_c), EC 2.3.1.85
   Acetyl-CoA + Acyl-carrier protein -> CoA + Acetyl-[acyl-carrier protein]  (cytosol)
   Genes: FASN

18. R04355_cytosol (R04355_c), EC 2.3.1.41
   Acetyl-[acyl-carrier protein] + Malonyl-[acyl-carrier protein] -> Acetoacetyl-[acp] + CO2 + Acyl-carrier protein  (cytosol)
   Genes: OXSM or FASN

19. R04963_cytosol (R04963_c), EC 2.3.1.41
   Decanoyl-[acp] + Malonyl-[acyl-carrier protein] -> 3-Oxododecanoyl-[acp] + CO2 + Acyl-carrier protein  (cytosol)
   Genes: OXSM or FASN

20. R04726_cytosol (R04726_c), EC 2.3.1.41
   Dodecanoyl-[acyl-carrier protein] + Malonyl-[acyl-carrier protein] -> 3-Oxotetradecanoyl-[acp] + CO2 + Acyl-carrier protein  (cytosol)
   Genes: OXSM or FASN

21. R02768_cytosol (R02768_c), EC 2.3.1.41
   Acyl-[acyl-carrier protein] + Malonyl-[acyl-carrier protein] + 4 H2O -> 3-Oxoacyl-[acyl-carrier protein] + 3 CO2 + Acyl-carrier protein + 12 H+  (cytosol)
   Genes: OXSM

22. R07762_cytosol (R07762_c), EC 2.3.1.41
   Hexadecanoyl-[acp] + Malonyl-[acyl-carrier protein] -> 3-Oxostearoyl-[acp] + Acyl-carrier protein + CO2  (cytosol)
   Genes: ELOVL1 or ELOVL6 or ELOVL4 or ELOVL5 or ELOVL7 or OXSM

23. R04957_cytosol (R04957_c), EC 2.3.1.41
   Hexanoyl-[acp] + Malonyl-[acyl-carrier protein] -> 3-Oxooctanoyl-[acp] + CO2 + Acyl-carrier protein  (cytosol)
   Genes: OXSM or FASN

24. R04960_cytosol (R04960_c), EC 2.3.1.41
   Octanoyl-[acp] + Malonyl-[acyl-carrier protein] -> 3-Oxodecanoyl-[acp] + CO2 + Acyl-carrier protein  (cytosol)
   Genes: OXSM or FASN

25. R04968_cytosol (R04968_c), EC 2.3.1.41
   Tetradecanoyl-[acp] + Malonyl-[acyl-carrier protein] -> 3-Oxohexadecanoyl-[acp] + CO2 + Acyl-carrier protein  (cytosol)
   Genes: OXSM or FASN

26. R01280_mitochondria (R01280_m), EC 6.2.1.3
   ATP + Hexadecanoic acid + CoA -> AMP + Palmitoyl-CoA + Diphosphate  (mitochondrion)
   Genes: ACSL3 or ACSL1

27. R01280_golgi apparatus (R01280_g), EC 6.2.1.3
   ATP + Hexadecanoic acid + CoA -> AMP + Palmitoyl-CoA + Diphosphate  (Golgi apparatus)
   Genes: ACSL3

28. R01280_peroxisome (R01280_x), EC 6.2.1.3
   ATP + Hexadecanoic acid + CoA -> AMP + Palmitoyl-CoA + Diphosphate  (compartment x)
   Genes: ACSL3 or ACSL1

29. R01280_endoplasmic reticulum (R01280_r), EC 6.2.1.3
   ATP + Hexadecanoic acid + CoA -> AMP + Palmitoyl-CoA + Diphosphate  (endoplasmic reticulum)
   Genes: ACSL3 or ACSL1

30. R04970_cytosol (R04970_c), EC 1.3.1.9
   Hexadecanoyl-[acp] + NADP+ -> trans-Hexadec-2-enoyl-[acp] + NADPH + H+  (cytosol)
   Genes: FASN or PECR

31. R04970_peroxisome (R04970_x), EC 1.3.1.9
   Hexadecanoyl-[acp] + NADP+ -> trans-Hexadec-2-enoyl-[acp] + NADPH + H+  (compartment x)
   Genes: PECR

32. R04970_mitochondria (R04970_m), EC 1.3.1.9
   Hexadecanoyl-[acp] + NADP+ -> trans-Hexadec-2-enoyl-[acp] + NADPH + H+  (mitochondrion)
   Genes: PECR

33. R08158_cytosol (R08158_c), EC 3.1.2.21
   Decanoyl-[acp] + H2O -> Acyl-carrier protein + Decanoic acid + H+  (cytosol)
   Genes: OLAH

34. R04964_cytosol (R04964_c), EC 1.1.1.100
   (3R)-3-Hydroxydodecanoyl-[acyl-carrier protein] + NADP+ -> 3-Oxododecanoyl-[acp] + NADPH + H+  (cytosol)
   Genes: HSD17B8 or FASN or CBR4

35. R04964_mitochondria (R04964_m), EC 1.1.1.100
   (3R)-3-Hydroxydodecanoyl-[acyl-carrier protein] + NADP+ -> 3-Oxododecanoyl-[acp] + NADPH + H+  (mitochondrion)
   Genes: CBR4

36. R00390_mitochondria (R00390_m), EC 6.2.1.3
   ATP + Long-chain fatty acid + CoA + 3 H+ -> AMP + Diphosphate + Long-chain acyl-CoA  (mitochondrion)
   Genes: ACSL3 or ACSL1

37. R00390_golgi apparatus (R00390_g), EC 6.2.1.3
   ATP + Long-chain fatty acid + CoA + 3 H+ -> AMP + Diphosphate + Long-chain acyl-CoA  (Golgi apparatus)
   Genes: ACSL3

38. R00390_peroxisome (R00390_x), EC 6.2.1.3
   ATP + Long-chain fatty acid + CoA + 3 H+ -> AMP + Diphosphate + Long-chain acyl-CoA  (compartment x)
   Genes: ACSL3 or ACSL1

39. R00390_endoplasmic reticulum (R00390_r), EC 6.2.1.3
   ATP + Long-chain fatty acid + CoA + 3 H+ -> AMP + Diphosphate + Long-chain acyl-CoA  (endoplasmic reticulum)
   Genes: ACSL3 or ACSL1

40. R04953_cytosol (R04953_c), EC 1.1.1.100
   (3R)-3-Hydroxyhexanoyl-[acyl-carrier protein] + NADP+ -> 3-Oxohexanoyl-[acp] + NADPH + H+  (cytosol)
   Genes: HSD17B8 or FASN or CBR4

41. R04953_mitochondria (R04953_m), EC 1.1.1.100
   (3R)-3-Hydroxyhexanoyl-[acyl-carrier protein] + NADP+ -> 3-Oxohexanoyl-[acp] + NADPH + H+  (mitochondrion)
   Genes: CBR4

42. R04954_cytosol (R04954_c), EC 2.3.1.85
   (3R)-3-Hydroxyhexanoyl-[acyl-carrier protein] -> trans-Hex-2-enoyl-[acp] + H2O  (cytosol)
   Genes: FASN

43. R04954_mitochondria (R04954_m), EC 2.3.1.85
   (3R)-3-Hydroxyhexanoyl-[acyl-carrier protein] -> trans-Hex-2-enoyl-[acp] + H2O  (mitochondrion)
   Genes: HTD2

44. R04954_nucleus (R04954_n), EC 2.3.1.85
   (3R)-3-Hydroxyhexanoyl-[acyl-carrier protein] -> trans-Hex-2-enoyl-[acp] + H2O  (nucleus)
   Genes: HTD2

45. R04535_cytosol (R04535_c), EC 2.3.1.85
   (3R)-3-Hydroxydecanoyl-[acyl-carrier protein] -> trans-Dec-2-enoyl-[acp] + H2O  (cytosol)
   Genes: FASN

46. R04535_mitochondria (R04535_m), EC 2.3.1.85
   (3R)-3-Hydroxydecanoyl-[acyl-carrier protein] -> trans-Dec-2-enoyl-[acp] + H2O  (mitochondrion)
   Genes: HTD2

47. R04535_nucleus (R04535_n), EC 2.3.1.85
   (3R)-3-Hydroxydecanoyl-[acyl-carrier protein] -> trans-Dec-2-enoyl-[acp] + H2O  (nucleus)
   Genes: HTD2

48. R12300_mitochondria (R12300_m), EC 6.2.1.76
   ATP + Malonate + CoA -> AMP + Diphosphate + Malonyl-CoA  (mitochondrion)
   Genes: ACSF3

49. R01626_mitochondria (R01626_m), EC 2.3.1.39
   Malonyl-CoA + Acyl-carrier protein + H+ -> CoA + Malonyl-[acyl-carrier protein]  (mitochondrion)
   Genes: MCAT

50. R04952_mitochondria (R04952_m), EC 2.3.1.41
   Butyryl-[acp] + Malonyl-[acyl-carrier protein] -> 3-Oxohexanoyl-[acp] + CO2 + Acyl-carrier protein  (mitochondrion)
   Genes: OXSM

51. R04963_mitochondria (R04963_m), EC 2.3.1.41
   Decanoyl-[acp] + Malonyl-[acyl-carrier protein] -> 3-Oxododecanoyl-[acp] + CO2 + Acyl-carrier protein  (mitochondrion)
   Genes: OXSM

52. R04355_mitochondria (R04355_m), EC 2.3.1.41
   Acetyl-[acyl-carrier protein] + Malonyl-[acyl-carrier protein] -> Acetoacetyl-[acp] + CO2 + Acyl-carrier protein  (mitochondrion)
   Genes: OXSM

53. R04726_mitochondria (R04726_m), EC 2.3.1.41
   Dodecanoyl-[acyl-carrier protein] + Malonyl-[acyl-carrier protein] -> 3-Oxotetradecanoyl-[acp] + CO2 + Acyl-carrier protein  (mitochondrion)
   Genes: OXSM

54. R02768_mitochondria (R02768_m), EC 2.3.1.41
   Acyl-[acyl-carrier protein] + Malonyl-[acyl-carrier protein] + 4 H2O -> 3-Oxoacyl-[acyl-carrier protein] + 3 CO2 + Acyl-carrier protein + 12 H+  (mitochondrion)
   Genes: OXSM

55. R07762_mitochondria (R07762_m), EC 2.3.1.41
   Hexadecanoyl-[acp] + Malonyl-[acyl-carrier protein] -> 3-Oxostearoyl-[acp] + Acyl-carrier protein + CO2  (mitochondrion)
   Genes: OXSM

56. R04957_mitochondria (R04957_m), EC 2.3.1.41
   Hexanoyl-[acp] + Malonyl-[acyl-carrier protein] -> 3-Oxooctanoyl-[acp] + CO2 + Acyl-carrier protein  (mitochondrion)
   Genes: OXSM

57. R04960_mitochondria (R04960_m), EC 2.3.1.41
   Octanoyl-[acp] + Malonyl-[acyl-carrier protein] -> 3-Oxodecanoyl-[acp] + CO2 + Acyl-carrier protein  (mitochondrion)
   Genes: OXSM

58. R04968_mitochondria (R04968_m), EC 2.3.1.41
   Tetradecanoyl-[acp] + Malonyl-[acyl-carrier protein] -> 3-Oxohexadecanoyl-[acp] + CO2 + Acyl-carrier protein  (mitochondrion)
   Genes: OXSM

59. R12300_nucleus (R12300_n), EC 6.2.1.76
   ATP + Malonate + CoA -> AMP + Diphosphate + Malonyl-CoA  (nucleus)
   Genes: ACSF3

60. R04965_cytosol (R04965_c), EC 2.3.1.85
   (3R)-3-Hydroxydodecanoyl-[acyl-carrier protein] -> trans-Dodec-2-enoyl-[acp] + H2O  (cytosol)
   Genes: FASN

61. R04965_mitochondria (R04965_m), EC 2.3.1.85
   (3R)-3-Hydroxydodecanoyl-[acyl-carrier protein] -> trans-Dodec-2-enoyl-[acp] + H2O  (mitochondrion)
   Genes: HTD2

62. R04965_nucleus (R04965_n), EC 2.3.1.85
   (3R)-3-Hydroxydodecanoyl-[acyl-carrier protein] -> trans-Dodec-2-enoyl-[acp] + H2O  (nucleus)
   Genes: HTD2

63. R04568_cytosol (R04568_c), EC 2.3.1.85
   (3R)-3-Hydroxytetradecanoyl-[acyl-carrier protein] -> trans-Tetradec-2-enoyl-[acp] + H2O  (cytosol)
   Genes: FASN

64. R04568_mitochondria (R04568_m), EC 2.3.1.85
   (3R)-3-Hydroxytetradecanoyl-[acyl-carrier protein] -> trans-Tetradec-2-enoyl-[acp] + H2O  (mitochondrion)
   Genes: HTD2

65. R04568_nucleus (R04568_n), EC 2.3.1.85
   (3R)-3-Hydroxytetradecanoyl-[acyl-carrier protein] -> trans-Tetradec-2-enoyl-[acp] + H2O  (nucleus)
   Genes: HTD2

66. R04956_cytosol (R04956_c), EC 1.3.1.9
   Hexanoyl-[acp] + NADP+ -> trans-Hex-2-enoyl-[acp] + NADPH + H+  (cytosol)
   Genes: FASN or PECR

67. R04956_peroxisome (R04956_x), EC 1.3.1.9
   Hexanoyl-[acp] + NADP+ -> trans-Hex-2-enoyl-[acp] + NADPH + H+  (compartment x)
   Genes: PECR

68. R04956_mitochondria (R04956_m), EC 1.3.1.9
   Hexanoyl-[acp] + NADP+ -> trans-Hex-2-enoyl-[acp] + NADPH + H+  (mitochondrion)
   Genes: PECR

69. R02767_cytosol (R02767_c), EC 1.1.1.100
   (3R)-3-Hydroxyacyl-[acyl-carrier protein] + NADP+ -> 3-Oxoacyl-[acyl-carrier protein] + NADPH + H+  (cytosol)
   Genes: HSD17B8 or CBR4

70. R02767_mitochondria (R02767_m), EC 1.1.1.100
   (3R)-3-Hydroxyacyl-[acyl-carrier protein] + NADP+ -> 3-Oxoacyl-[acyl-carrier protein] + NADPH + H+  (mitochondrion)
   Genes: CBR4

71. R01404_cytosol (R01404_c), EC 1.3.1.9
   Acyl-[acyl-carrier protein] + NADP+ -> trans-2,3-Dehydroacyl-[acyl-carrier protein] + NADPH + H+  (cytosol)
   Genes: FASN or PECR

72. R01404_peroxisome (R01404_x), EC 1.3.1.9
   Acyl-[acyl-carrier protein] + NADP+ -> trans-2,3-Dehydroacyl-[acyl-carrier protein] + NADPH + H+  (compartment x)
   Genes: PECR

73. R01404_mitochondria (R01404_m), EC 1.3.1.9
   Acyl-[acyl-carrier protein] + NADP+ -> trans-2,3-Dehydroacyl-[acyl-carrier protein] + NADPH + H+  (mitochondrion)
   Genes: PECR

74. R04534_cytosol (R04534_c), EC 1.1.1.100
   (3R)-3-Hydroxydecanoyl-[acyl-carrier protein] + 2 NADP+ -> 3-Oxodecanoyl-[acp] + 2 NADPH  (cytosol)
   Genes: HSD17B8 or FASN or CBR4

75. R04534_mitochondria (R04534_m), EC 1.1.1.100
   (3R)-3-Hydroxydecanoyl-[acyl-carrier protein] + 2 NADP+ -> 3-Oxodecanoyl-[acp] + 2 NADPH  (mitochondrion)
   Genes: CBR4

76. R10208_cytosol (R10208_c), EC 4.2.1.59
   (3R)-3-Hydroxyacyl-[acyl-carrier protein] -> trans-2,3-Dehydroacyl-[acyl-carrier protein] + H2O  (cytosol)

77. R10208_mitochondria (R10208_m), EC 4.2.1.59
   (3R)-3-Hydroxyacyl-[acyl-carrier protein] -> trans-2,3-Dehydroacyl-[acyl-carrier protein] + H2O  (mitochondrion)
   Genes: HTD2

78. R10208_nucleus (R10208_n), EC 4.2.1.59
   (3R)-3-Hydroxyacyl-[acyl-carrier protein] -> trans-2,3-Dehydroacyl-[acyl-carrier protein] + H2O  (nucleus)
   Genes: HTD2

79. R08159_cytosol (R08159_c), EC 2.3.1.85
   Tetradecanoyl-[acp] + H2O -> Acyl-carrier protein + Tetradecanoic acid + H+  (cytosol)
   Genes: OLAH or FASN

80. R04959_cytosol (R04959_c), EC 1.3.1.9
   Octanoyl-[acp] + NADP+ -> trans-Oct-2-enoyl-[acp] + NADPH + H+  (cytosol)
   Genes: FASN or PECR

81. R04959_peroxisome (R04959_x), EC 1.3.1.9
   Octanoyl-[acp] + NADP+ -> trans-Oct-2-enoyl-[acp] + NADPH + H+  (compartment x)
   Genes: PECR

82. R04959_mitochondria (R04959_m), EC 1.3.1.9
   Octanoyl-[acp] + NADP+ -> trans-Oct-2-enoyl-[acp] + NADPH + H+  (mitochondrion)
   Genes: PECR

83. R04536_cytosol (R04536_c), EC 1.1.1.100
   (3R)-3-Hydroxyoctanoyl-[acyl-carrier protein] + NADP+ -> 3-Oxooctanoyl-[acp] + NADPH + H+  (cytosol)
   Genes: HSD17B8 or FASN or CBR4

84. R04536_mitochondria (R04536_m), EC 1.1.1.100
   (3R)-3-Hydroxyoctanoyl-[acyl-carrier protein] + NADP+ -> 3-Oxooctanoyl-[acp] + NADPH + H+  (mitochondrion)
   Genes: CBR4

85. R04543_cytosol (R04543_c), EC 1.1.1.100
   (3R)-3-Hydroxypalmitoyl-[acyl-carrier protein] + NADP+ -> 3-Oxohexadecanoyl-[acp] + NADPH + H+  (cytosol)
   Genes: HSD17B8 or FASN or CBR4

86. R04543_mitochondria (R04543_m), EC 1.1.1.100
   (3R)-3-Hydroxypalmitoyl-[acyl-carrier protein] + NADP+ -> 3-Oxohexadecanoyl-[acp] + NADPH + H+  (mitochondrion)
   Genes: CBR4

87. R01706_cytosol (R01706_c), EC 2.3.1.85
   Hexadecanoyl-[acp] + H2O -> Acyl-carrier protein + Hexadecanoic acid + H+  (cytosol)
   Genes: OLAH or FASN

88. R01280_cytosol (R01280_c), EC 6.2.1.3
   ATP + Hexadecanoic acid + CoA -> AMP + Palmitoyl-CoA + Diphosphate  (cytosol)
   Genes: ACSBG1 or ACSL1 or SLC27A2 or ACSBG2 or ACSL3

89. R04967_cytosol (R04967_c), EC 1.3.1.9
   Tetradecanoyl-[acp] + NADP+ -> trans-Tetradec-2-enoyl-[acp] + NADPH + H+  (cytosol)
   Genes: FASN or PECR

90. R04967_peroxisome (R04967_x), EC 1.3.1.9
   Tetradecanoyl-[acp] + NADP+ -> trans-Tetradec-2-enoyl-[acp] + NADPH + H+  (compartment x)
   Genes: PECR

91. R04967_mitochondria (R04967_m), EC 1.3.1.9
   Tetradecanoyl-[acp] + NADP+ -> trans-Tetradec-2-enoyl-[acp] + NADPH + H+  (mitochondrion)
   Genes: PECR

92. R04533_cytosol (R04533_c), EC 1.1.1.100
   (3R)-3-Hydroxybutanoyl-[acyl-carrier protein] + NADP+ -> Acetoacetyl-[acp] + NADPH + H+  (cytosol)
   Genes: HSD17B8 or FASN or CBR4

93. R04533_mitochondria (R04533_m), EC 1.1.1.100
   (3R)-3-Hydroxybutanoyl-[acyl-carrier protein] + NADP+ -> Acetoacetyl-[acp] + NADPH + H+  (mitochondrion)
   Genes: CBR4

94. R04430_cytosol (R04430_c), EC 1.3.1.9
   Butyryl-[acp] + NADP+ -> But-2-enoyl-[acyl-carrier protein] + NADPH + H+  (cytosol)
   Genes: FASN or PECR

95. R04430_peroxisome (R04430_x), EC 1.3.1.9
   Butyryl-[acp] + NADP+ -> But-2-enoyl-[acyl-carrier protein] + NADPH + H+  (compartment x)
   Genes: PECR

96. R04430_mitochondria (R04430_m), EC 1.3.1.9
   Butyryl-[acp] + NADP+ -> But-2-enoyl-[acyl-carrier protein] + NADPH + H+  (mitochondrion)
   Genes: PECR

97. R04725_cytosol (R04725_c), EC 1.3.1.9
   Dodecanoyl-[acyl-carrier protein] + NADP+ -> trans-Dodec-2-enoyl-[acp] + NADPH + H+  (cytosol)
   Genes: FASN or PECR

98. R04725_peroxisome (R04725_x), EC 1.3.1.9
   Dodecanoyl-[acyl-carrier protein] + NADP+ -> trans-Dodec-2-enoyl-[acp] + NADPH + H+  (compartment x)
   Genes: PECR

99. R04725_mitochondria (R04725_m), EC 1.3.1.9
   Dodecanoyl-[acyl-carrier protein] + NADP+ -> trans-Dodec-2-enoyl-[acp] + NADPH + H+  (mitochondrion)
   Genes: PECR

100. R04014_cytosol (R04014_c), EC 3.1.2.21
   Dodecanoyl-[acyl-carrier protein] + H2O -> Acyl-carrier protein + Dodecanoic acid + H+  (cytosol)
   Genes: OLAH

101. R04537_cytosol (R04537_c), EC 2.3.1.85
   (3R)-3-Hydroxyoctanoyl-[acyl-carrier protein] -> trans-Oct-2-enoyl-[acp] + H2O  (cytosol)
   Genes: FASN

102. R04537_mitochondria (R04537_m), EC 2.3.1.85
   (3R)-3-Hydroxyoctanoyl-[acyl-carrier protein] -> trans-Oct-2-enoyl-[acp] + H2O  (mitochondrion)
   Genes: HTD2

103. R04537_nucleus (R04537_n), EC 2.3.1.85
   (3R)-3-Hydroxyoctanoyl-[acyl-carrier protein] -> trans-Oct-2-enoyl-[acp] + H2O  (nucleus)
   Genes: HTD2

Genes: OXSM, FASN, PECR, HTD2, HSD17B8, CBR4, OLAH, ACSBG1, ACSL1, SLC27A2, ACSBG2, ACSL3, MCAT, ACSF3, ELOVL1, ELOVL6, ELOVL4, ELOVL5, ELOVL7